A KEGG organism pathway
Organism: Helicobacter pylori 52 (Prokaryotes > Bacteria > Campylobacterota > Helicobacter)
The steps and any description are KEGG's general ones. This genome's genes are matched to them by orthology.

[Reaction sequence 1 (genes listed for only part of it)]
(1) Pyruvate => (S)-2-Acetolactate. Reaction R00226. No gene is listed for this step.
(2) (S)-2-Acetolactate <=> 3-Hydroxy-3-methyl-2-oxobutanoic acid (R05071, EC 1.1.1.86). Catalysed by ketol-acid reductoisomerase: ilvC (HPKB_0338).
(3) 3-Hydroxy-3-methyl-2-oxobutanoic acid <=> (R)-2,3-Dihydroxy-3-methylbutanoate. (R)-2,3-Dihydroxy-3-methylbutanoate + NADP+ <=> 3-Hydroxy-3-methyl-2-oxobutanoic acid + NADPH + H+ (R04440, EC 1.1.1.86). Catalysed by ketol-acid reductoisomerase: ilvC.
Alternative to steps 2-3: (S)-2-Acetolactate => (R)-2,3-Dihydroxy-3-methylbutanoate. (R)-2,3-Dihydroxy-3-methylbutanoate + NADP+ <=> (S)-2-Acetolactate + NADPH + H+ (R04439, EC 1.1.1.86). Catalysed by ketol-acid reductoisomerase: ilvC.
(4) (R)-2,3-Dihydroxy-3-methylbutanoate => 3-Methyl-2-oxobutanoic acid. Reaction R04441. No gene is listed for this step.
(5) 3-Methyl-2-oxobutanoic acid => L-Valine. L-Valine + 2-Oxoglutarate <=> 3-Methyl-2-oxobutanoic acid + L-Glutamate (R01214, EC 2.6.1.42). Catalysed by branched-chain amino acid aminotransferase: ilvE (HPKB_1370).
(6) New starting compound: 2-Oxobutanoate => (S)-2-Aceto-2-hydroxybutanoate. Reaction R08648. No gene is listed for this step.
(7) (S)-2-Aceto-2-hydroxybutanoate <=> (R)-3-Hydroxy-3-methyl-2-oxopentanoate (R05069, EC 1.1.1.86). Catalysed by ketol-acid reductoisomerase: ilvC.
(8) (R)-3-Hydroxy-3-methyl-2-oxopentanoate <=> (R)-2,3-Dihydroxy-3-methylpentanoate. (R)-2,3-Dihydroxy-3-methylpentanoate + NADP+ <=> (R)-3-Hydroxy-3-methyl-2-oxopentanoate + NADPH + H+ (R05068, EC 1.1.1.86). Catalysed by ketol-acid reductoisomerase: ilvC.
(9) (R)-2,3-Dihydroxy-3-methylpentanoate => (S)-3-Methyl-2-oxopentanoic acid. Reaction R05070. No gene is listed for this step.
(10) (S)-3-Methyl-2-oxopentanoic acid => L-Isoleucine. L-Isoleucine + 2-Oxoglutarate <=> (S)-3-Methyl-2-oxopentanoic acid + L-Glutamate (R02199, EC 2.6.1.42). Catalysed by branched-chain amino acid aminotransferase: ilvE.

[Further reactions]
L-Leucine <=> 4-Methyl-2-oxopentanoate. L-Leucine + 2-Oxoglutarate <=> 4-Methyl-2-oxopentanoate + L-Glutamate (R01090, EC 2.6.1.42). Catalysed by branched-chain amino acid aminotransferase: ilvE.

The pathway described above: Valine, leucine and isoleucine biosynthesis - Helicobacter pylori 52
KEGG pathway hpz00290
Class: Metabolism > Amino acid metabolism
